# Phospholipid Biosynthesis CL(16:0/15:0cycw5/14:0/15:0cycw5) (SMP0121547, PW122855)

Organism: Pseudomonas aeruginosa
Category: Metabolite Pathway / Metabolic
Propagated by homology from SMP0001236

## Summary
Phospholipids are membrane components in P. aeruginosa. All phospholipids contain sn-glycerol-3-phosphate esterified with fatty acids at the sn-1 and sn-2 positions. The reaction starts from a glycerone phosphate (dihydroxyacetone phosphate) produced in glycolysis. The glycerone phosphate is transformed into an sn-glycerol 3-phosphate (glycerol 3 phosphate) by NADPH-driven glycerol-3-phosphate dehydrogenase. sn-Glycerol 3-phosphate is transformed to a 1-acyl-sn-glycerol 3-phosphate (lysophosphatidic acid). This can be achieved by an sn-glycerol-3-phosphate acyltransferase that interacts either with a long-chain acyl-CoA or with an acyl-[acp]. The 1-acyl-sn-glycerol 3-phosphate is transformed into a 1,2-diacyl-sn-glycerol 3-phosphate (phosphatidic acid) through a 1-acylglycerol-3-phosphate O-acyltransferase. This compound is then converted into a CPD-diacylglycerol through a CTP phosphatidate cytididyltransferase. CPD-diacylglycerol can be transformed either into an L-1-phosphatidylserine or an L-1-phosphatidylglycerol-phosphate through a phosphatidylserine synthase or a phosphatidylglycerophosphate synthase, respectively. The L-1-phosphatidylserine transforms into L-1-phosphatidylethanolamine through a phosphatidylserine decarboxylase. On the other hand, L-1-phosphatidylglycerol-phosphate gets transformed into an L-1-phosphatidyl-glycerol through a phosphatidylglycerophosphatase. These 2 products combine to produce a cardiolipin and an ethanolamine. The L-1 phosphatidyl-glycerol can also interact with cardiolipin synthase resulting in a glycerol and a cardiolipin.

## Reactions
1. Dihydroxyacetone phosphate + Hydrogen Ion + NADPH => NADP + Glycerol 3-phosphate; catalysed by glycerol-3-phosphate dehydrogenase (aerobic); EC 1.1.1.94
2. CDP-DG(14:0/15:0cycw5) + Glycerol 3-phosphate => Cytidine monophosphate + Hydrogen Ion + PGP(14:0/15:0cycw5); EC 2.7.8.5
3. Water + PGP(14:0/15:0cycw5) => PG(14:0/15:0cycw5) + Phosphate; catalysed by phosphatidylglycerophosphatase
4. PG(14:0/15:0cycw5) + PG(16:0/15:0cycw5) => Glycerol + CL(16:0/15:0cycw5/14:0/15:0cycw5); catalysed by cardiolipin synthase (clsA); EC 2.7.8.-
5. acyl-[acp] + Glycerol 3-phosphate => a holo-[acyl-carrier protein] + LPA(16:0/0:0); catalysed by Glycerol-3-phosphate acyltransferase (plsB); EC 2.3.1.15
6. LPA(16:0/0:0) + acyl-[acp] => a holo-[acyl-carrier protein] + PA(16:0/15:0cycw5); EC 2.3.1.51
7. PA(16:0/15:0cycw5) + Cytidine triphosphate + Hydrogen Ion => Pyrophosphate + CDP-DG(16:0/15:0cycw5)
8. L-Serine + CDP-DG(16:0/15:0cycw5) => Cytidine monophosphate + PS(16:0/15:0cycw5) + Hydrogen Ion
9. PS(16:0/15:0cycw5) + Hydrogen Ion => Carbon dioxide + PE(16:0/15:0cycw5); catalysed by Phosphatidylserine decarboxylase proenzyme (psd)
10. PG(14:0/15:0cycw5) + PE(16:0/15:0cycw5) => Ethanolamine + CL(16:0/15:0cycw5/14:0/15:0cycw5)
11. LPA(16:0/0:0) + 9,10-Methylenetetradecanoyl-CoA => Coenzyme A + PA(16:0/15:0cycw5)
12. Palmityl-CoA + Glycerol 3-phosphate => Coenzyme A + LPA(16:0/0:0); catalysed by Glycerol-3-phosphate acyltransferase (plsB)

## Linked pathways
Glycolysis and Pyruvate Dehydrogenase (SMP0000807) via Dihydroxyacetone phosphate

## Proteins
Cardiolipin synthase A (clsA, B7V5T6); acyl-[acp]; Phosphatidylserine decarboxylase proenzyme (psd, A6VD70); Glycerol-3-phosphate acyltransferase (plsB, B7V2U0)

## Metabolites
9,10-Methylenetetradecanoyl-CoA; CDP-DG(14:0/15:0cycw5); CDP-DG(16:0/15:0cycw5); CL(16:0/15:0cycw5/14:0/15:0cycw5); Carbon dioxide; Coenzyme A; Cytidine monophosphate; Cytidine triphosphate; Dihydroxyacetone phosphate; Ethanolamine; Glycerol; Glycerol 3-phosphate; Hydrogen Ion; L-Serine; LPA(16:0/0:0); NADP; NADPH; PA(16:0/15:0cycw5); PE(16:0/15:0cycw5); PG(14:0/15:0cycw5); PG(16:0/15:0cycw5); PGP(14:0/15:0cycw5); PS(16:0/15:0cycw5); Palmityl-CoA; Phosphate; Pyrophosphate; Water; a holo-[acyl-carrier protein]

## References
PMID 17038190, PMID 28767643, PMID 8654980, PMID 10984043, PMID 19047519